A KEGG organism pathway
Organism: Chlamydia trachomatis G/9768 (Prokaryotes > Bacteria > Chlamydiota > Chlamydia)
The steps and any description are KEGG's general ones. This genome's genes are matched to them by orthology.

[Genes]
G9768_03960: transcription-repair coupling factor [K03723; EC 5.6.2.4]
G9768_01710: excinuclease ABC subunit A [K03701]
G9768_03075: excinuclease ABC subunit B [K03702]
uvrC (G9768_04190): excinuclease ABC subunit C [K03703]
G9768_03195: DNA helicase [K03657; EC 5.6.2.4]
ligA (G9768_00755): NAD-dependent DNA ligase LigA [K01972; EC 6.5.1.2]

This pathway is Nucleotide excision repair - Chlamydia trachomatis G/9768.
KEGG pathway ctw03420
Class: Genetic Information Processing > Replication and repair
